Lactobacillus paracasei subsp. paracasei Lpp225 (Tjmoutinho/Lactobacillus): Pentose and glucuronate interconversions
Organism: Lacticaseibacillus paracasei subsp. paracasei Lpp225
10 reactions and 16 genes.
The model file names no subsystems; reactions are grouped by the subsystem or pathway that their identifiers have in BiGG, VMH, KEGG or MetaCyc, so a group may be only a fragment of its pathway.

- L-ribulose-5-phosphate ⇌ D-Xylulose5-phosphate in the cytosol. L-ribulose-5-phosphate 4-epimerase (EC 5.1.3.4), encoded by 1256225_._3_._peg_._1727 or 1256225_._3_._peg_._1736.
- ATP + D-Lyxulose ⇌ ADP + H+ + D-Xylulose5-phosphate in the cytosol. ATP:D-xylulose 5-phosphotransferase (EC 2.7.1.17), encoded by 1256225_._3_._peg_._2201 or 1256225_._3_._peg_._2236.
- ATP + D-Ribulose ⇌ ADP + H+ + D-Ribulose5-phosphate in the cytosol. ATP:D-ribulose 5-phosphotransferase (EC 2.7.1.16, 2.7.1.47), encoded by 1256225_._3_._peg_._2368.
- Xylose ⇌ D-Lyxulose in the cytosol. D-xylose aldose-ketose-isomerase (EC 5.3.1.5), encoded by 1256225_._3_._peg_._2202 or (1256225_._3_._peg_._2349 or 1256225_._3_._peg_._2905).
- UTP + Glucose-1-phosphate ⇌ PPi + UDP-glucose in the cytosol. UTP:alpha-D-glucose-1-phosphate uridylyltransferase (EC 2.7.7.9), encoded by 1256225_._3_._peg_._1341.
- NAD + 2-keto-3-deoxygluconate ⇌ NADH + H+ + 2,5-Diketo-3-deoxy-D-gluconate in the cytosol. 2-Dehydro-3-deoxy-D-gluconate:NAD+ 5-oxidoreductase (EC 1.1.1.125, 1.1.1.127), encoded by 1256225_._3_._peg_._500 or 1256225_._3_._peg_._500.
- L-ribulose-5-phosphate ⇌ L-Xylulose 5-phosphate in the cytosol. L-ribulose-5-phosphate 3-epimerase (EC 5.-.-.-, 5.1.3.1, 5.1.3.22), encoded by 1256225_._3_._peg_._1234 or 1256225_._3_._peg_._797.
- NADP + L-Lyxitol ⇌ NADPH + H+ + L-Arabinose in the cytosol. L-Arabitol:NADP+ 1-oxidoreductase (EC 1.1.1.21), encoded by 1256225_._3_._peg_._1554.
- L-Arabinose ⇌ L-Ribulose in the cytosol. L-Arabinose aldose-ketose-isomerase (EC 5.3.1.4), encoded by 1256225_._3_._peg_._2398.
- L-Xylulose 1-phosphate ⇌ Glycerone-phosphate + Glycolaldehyde in the cytosol. L-xylulose 1-phosphate glycolaldehyde-lyase (glycerone-phosphate-forming) (EC 4.1.2.19), encoded by 1256225_._3_._peg_._1502 or 1256225_._3_._peg_._1741.

Genes: 1256225_._3_._peg_._2201, 1256225_._3_._peg_._2236, 1256225_._3_._peg_._1727, 1256225_._3_._peg_._1736, 1256225_._3_._peg_._2368, 1256225_._3_._peg_._2398, 1256225_._3_._peg_._2202, 1256225_._3_._peg_._2349, 1256225_._3_._peg_._2905, 1256225_._3_._peg_._1341, 1256225_._3_._peg_._500, 1256225_._3_._peg_._1234, 1256225_._3_._peg_._797, 1256225_._3_._peg_._1554, 1256225_._3_._peg_._1502, 1256225_._3_._peg_._1741